Organism: Saccharomyces cerevisiae
Category: Metabolite Pathway / Metabolic

Description
The biosynthesis of cardiolipin (CL) begins in the endoplasmic reticulum. Glycerone phosphate interacts with an NADPH resulting in the release of NADP and glycerol 3-phosphate. Glycerol 3-phosphate reacts with glycerol-3-phosphate O-acyltransferase resulting in the release of 1-acyl-sn-glycerol 3-phosphate (lysophosphatidic acid or LysoPA). The resulting compound reacts with an acyl-CoA via lysophosphatidate acyltransferase, resulting in the release of a phosphatidic acid (PA or 1,2-diacyl-sn-glycerol 3-phosphate). Phosphatidic acid is transported to the mitochondrial outer membrane. Once in, it gets transported into the mitochondrial inner membrane. The phosphatidic acid reacts with cytidine triphosphate through a phosphatidate cytidyltransferase resulting in the release of a CDP-diacylglycerol (CDP-DG). The resulting compound reacts with a glycerol 3-phosphate through a CDP-diacylglycerol-glycerol-3-phosphate 3-phosphatidyltransferase resulting in the release of cytidine monophosphate and phosphatidylglycerophosphate (PGP). PGP reacts with phosphatidylglycerophosphatase GEP4 resulting in the release of phosphatidylglycerol (PG). PG reacts with a CDP-DG through a cardiolipin synthase resulting in the release of CL and cytidine monophosphate. Cardiolipin remodelling begins with the removal of an acyl chain to form 1-monolysocardiolipin (1-MLCL) via the lipase Cld1p. This is followed by the enzyme Taz1p transferring an acyl chain from a phospholipid (e.g. phosphatidylcholine) to reform cardiolipin.

Proteins
Glycerol-3-phosphate O-acyltransferase 2 (GPT2, P36148); Glycerol-3-phosphate O-acyltransferase 1 (SCT1, P32784); acyl-CoA:lyso-phospholipid acyltransferase (ALE1, Q08548); Probable 1-acyl-sn-glycerol-3-phosphate acyltransferase (SLC1, P33333); Lipase 4 (TGL4, P36165); Lysophosphatidic acid:oleoyl-CoA acyltransferase 1 (LOA1, Q06508); Lipase 5 (TGL5, Q12043); CDP-diacylglycerol--glycerol-3-phosphate 3-phosphatidyltransferase (PGS1, P25578); Phosphatidate cytidylyltransferase, mitochondrial (TAM41, P53230); Phosphatidylglycerophosphatase GEP4, mitochondrial (GEP4, P38812); Protein UPS1, mitochondrial (UPS1, Q05776); Mitochondrial distribution and morphology protein 34 (MDM34, P53083); Phosphatidate cytidylyltransferase (CDS1, P38221); Mitochondrial distribution and morphology protein 35 (MDM35, O60200); Maintenance of mitochondrial morphology protein 1 (MMM1, P41800); Mitochondrial distribution and morphology protein 10 (MDM10, P18409); Mitochondrial distribution and morphology protein 12 (MDM12, Q92328); Cardiolipin synthase (CMP-forming) (CRD1, Q07560); lipase Cldp1 (CENPK1137D_3078, N1P9W4); transacylase Taz1p (CENPK1137D_1833, N1NWI7)

Metabolites
(2E)-Hexadecenoyl-CoA; 1-MLCL(0:0/16:0/16:0/16:0); 1-palmitoylglycerol 3-phosphate; 2-MLCL(16:0/16:0/16:0/0:0); CDP-DG(14:1(11Z)/14:1(11Z)); CDP-DG(15:1(9Z)/25:1(9Z)); CL(14:1(11Z)/14:1(11Z)/15:1(9Z)/25:1(9Z)); Coenzyme A; Cytidine monophosphate; Cytidine triphosphate; Glycerol 3-phosphate; Glycerone phosphate; Hydrogen Ion; NADP; NADPH; PA(14:1(11Z)/14:1(11Z)); PG(16:0/16:0); PGP(16:0/16:0); Palmityl-CoA; Phosphate; Pyrophosphate; Water

Reactions
1. Hydrogen Ion + Glycerone phosphate + NADPH => NADP + Glycerol 3-phosphate
2. (2E)-Hexadecenoyl-CoA + Glycerol 3-phosphate => Coenzyme A + 1-palmitoylglycerol 3-phosphate; catalysed by Glycerol-3-phosphate O-acyltransferase (GPT2, SCT1)
3. Palmityl-CoA + 1-palmitoylglycerol 3-phosphate => Coenzyme A + PA(14:1(11Z)/14:1(11Z)); catalysed by oleoyl-CoA: lysophosphatidate acyltransferase (LOA1, ALE1, TGL4, SLC1, TGL5)
4. Transport: PA(14:1(11Z)/14:1(11Z)) [Mitochondrial Outer Membrane] => PA(14:1(11Z)/14:1(11Z)) [Inner Membrane]; transporter: Ups1/Mdm35p heterodimer (UPS1, MDM35)
5. Transport: PA(14:1(11Z)/14:1(11Z)) [Endoplasmic Reticulum] => PA(14:1(11Z)/14:1(11Z)) [Mitochondrial Outer Membrane]; transporter: ERMES COMPLEX (MMM1, MDM12, MDM10, MDM34)
6. Cytidine triphosphate + PA(14:1(11Z)/14:1(11Z)) + Hydrogen Ion => Pyrophosphate + CDP-DG(14:1(11Z)/14:1(11Z)); catalysed by Phosphatidate cytidylyltransferase (CDS1, TAM41); EC 2.7.7.41
7. CDP-DG(14:1(11Z)/14:1(11Z)) + Glycerol 3-phosphate => Cytidine monophosphate + PGP(16:0/16:0) + Hydrogen Ion; catalysed by CDP-diacylglycerol--glycerol-3-phosphate 3-phosphatidyltransferase (PGS1); EC 2.7.8.5
8. Water + PGP(16:0/16:0) => PG(16:0/16:0) + Phosphate; catalysed by Phosphatidylglycerophosphatase GEP4, mitochondrial (GEP4); EC 3.1.3.27
9. PG(16:0/16:0) + CDP-DG(15:1(9Z)/25:1(9Z)) => Cytidine monophosphate + CL(14:1(11Z)/14:1(11Z)/15:1(9Z)/25:1(9Z)) + Hydrogen Ion; catalysed by Cardiolipin synthase (CMP-forming) (CRD1); EC 2.7.8.41
10. CL(14:1(11Z)/14:1(11Z)/15:1(9Z)/25:1(9Z)) => CL(14:1(11Z)/14:1(11Z)/15:1(9Z)/25:1(9Z)) (the change is not specified)
11. CL(14:1(11Z)/14:1(11Z)/15:1(9Z)/25:1(9Z)) => 1-MLCL(0:0/16:0/16:0/16:0); catalysed by lipase Cldp1 (CENPK1137D_3078)
12. 1-MLCL(0:0/16:0/16:0/16:0) => 2-MLCL(16:0/16:0/16:0/0:0)
13. 2-MLCL(16:0/16:0/16:0/0:0) => 2-MLCL(16:0/16:0/16:0/0:0) (the change is not specified)
14. 2-MLCL(16:0/16:0/16:0/0:0) => CL(14:1(11Z)/14:1(11Z)/15:1(9Z)/25:1(9Z)); catalysed by transacylase Taz1p (CENPK1137D_1833)

References
PMID 8196651, PMID 7961476, PMID 15210723, PMID 7476212, PMID 8789261, PMID 9169874, PMID 11544256, PMID 8196765, PMID 24374639, PMID 7608137, PMID 1332308, PMID 8972579, PMID 8203164

Pathway: Cardiolipin Biosynthesis CL(14:1(11Z)/14:1(11Z)/15:1(9Z)/25:1(9Z)) (SMP0008525, PW009383)